Organism: Escherichia coli O103:H2 str. 12009
Category: Metabolite Pathway / Metabolic
Propagated by homology from SMP0002039

Description:
The process of oleic acid B-oxidation starts with a 2-trans,5-cis-tetradecadienoyl-CoA that can be either be processed by an enoyl-CoA hydratase by interacting with a water molecules resulting in a 3-hydroxy-5-cis-tetradecenoyl-CoA, which can be oxidized in the fatty acid beta-oxidation. On the other hand 2-trans,5-cis-tetradecadienoyl-CoA can become a 3-trans,5-cis-tetradecadienoyl-CoA through a isomerase. This results interact with a water molecule through a acyl-CoA thioesterase resulting in a hydrogen ion, a coenzyme A and a 3,5-tetradecadienoate

References:
PMID 19165319, PMID 19684132, PMID 9278503, PMID 16738553

Pathway: Oleic Acid Oxidation (SMP0473717)